One subsystem of AGORA2 Helicobacter pylori R037c, a genome-scale metabolic model of Helicobacter pylori R037c, version 2.01: 4 reactions and 8 genes.
Reactions are grouped by the subsystem they have in other AGORA2 strains.

1. 2-dehydro-3-deoxy-6-phosphogalactonate aldolase, EC 4.1.2.21
   2-Dehydro-3-deoxy-D-galactonate 6-phosphate ⇌ Glyceraldehyde 3-phosphate + Pyruvate  (cytoplasm)
   Genes: WP_000850897.1 or OUK_RS07370 or OUK_RS02735

2. UTP-Glucose-1-Phosphate Uridylyltransferase, EC 2.7.7.9
   D-Glucose 1-phosphate + H+ + UTP ⇌ Diphosphate + UDPglucose  (cytoplasm)
   Genes: WP_000591500.1 or OUK_RS06570

3. UDPglucose 4-Epimerase, EC 5.1.3.2
   UDPglucose ⇌ UDP-D-galactose(2-)  (cytoplasm)
   Genes: OUK_RS08555 or WP_001186073.1

4. 1,4-Lactone hydroxyacylhydrolase
   1,4-Lactone + H2O ⇌ 4-Hydroxyacid + H+  (cytoplasm)
   Genes: WP_000173971.1

Genes: WP_000850897.1, OUK_RS07370, OUK_RS02735, WP_000591500.1, OUK_RS06570, WP_000173971.1, OUK_RS08555, WP_001186073.1

Subsystem: Galactose metabolism